Tryptophan metabolism in Saccharomyces cerevisiae S288C
Subsystem of The Consensus Genome-Scale Metabolic Model of Yeast (hongzhonglu/digital_cell_course), a genome-scale metabolic model of Saccharomyces cerevisiae S288C. It holds 10 reactions and 11 genes.

1. aldehyde dehydrogenase (indole-3-acetaldehyde, NADP), EC 1.2.1.5
   H2O + indol-3-ylacetaldehyde + NADP(+) => 2 H+ + indole-3-acetate + NADPH  (mitochondrion)
   Genes: ALD5 [YER073W] or ALD4 [YOR374W]
   Evidence: PMID 9675847

2. indole-3-pyruvate decarboxylase, EC 4.1.1.-, 4.1.1.1, 4.1.1.43, 4.1.1.74
   H+ + indole-3-pyruvate => CO2 + indol-3-ylacetaldehyde  (cytoplasm)
   Genes: PDC6 [YGR087C] or PDC1 [YLR044C] or PDC5 [YLR134W]
   Evidence: PMID 12902239

3. aldehyde dehydrogenase (indole-3-acetaldehyde, NADP), EC 1.2.1.4
   H2O + indol-3-ylacetaldehyde + NADP(+) => 2 H+ + indole-3-acetate + NADPH  (cytoplasm)
   Genes: ALD6 [YPL061W]

4. L-tryptophan:oxygen 2,3-oxidoreductase (decyclizing), EC 1.13.11.52
   L-tryptophan + oxygen => N-formyl-L-kynurenine  (cytoplasm)
   Genes: BNA2 [YJR078W]
   Evidence: PMID 12062417

5. N-formyl-L-kynurenine amidohydrolase, EC 3.5.1.9
   H2O + N-formyl-L-kynurenine => formate + H+ + L-kynurenine  (cytoplasm)
   Genes: BNA7 [YDR428C]
   Evidence: PMID 18205391

6. kynurenine 3-monooxygenase, EC 1.14.13.9
   H+ + L-kynurenine + NADPH + oxygen => 3-hydroxy-L-kynurenine + H2O + NADP(+)  (cytoplasm)
   Genes: BNA4 [YBL098W]
   Evidence: PMID 12062417

7. 3-hydroxy-L-kynurenine hydrolase, EC 3.7.1.3
   3-hydroxy-L-kynurenine + H2O => 3-hydroxyanthranilate + H+ + L-alanine  (cytoplasm)
   Genes: BNA5 [YLR231C]
   Note: model.S(601,40) curated (PR #222)

8. 3-hydroxyanthranilate 3,4-dioxygenase, EC 1.13.11.6
   3-hydroxyanthranilate + oxygen => 2-amino-3-carboxymuconate-6-semialdehyde  (cytoplasm)
   Genes: BNA1 [YJR025C]
   Evidence: PMID 9539135
   Note: KEGG ID curated (PR #220) | model.S(601,42) curated (PR #222)

9. spontaneous 2-amino-3-carboxymuconate-6-semialdehyde to quinolinate
   2-amino-3-carboxymuconate-6-semialdehyde => H+ + H2O + quinolinate  (cytoplasm)
   Evidence: PMID 18205391
   Note: model.S(601,849) curated (PR #222)

10. spontaneous kynurenic acid to quinaldic acid
   2 H+ + NADPH + kynurenic acid => H2O + NADP(+) + quinaldic acid  (cytoplasm)
   Evidence: PMID 18205391
   Note: MetaNetX ID curated (PR #220) | KEGG ID curated (PR #220) | model.S(951,848) curated (PR #222) | model.S(955,848) curated (PR #222) | model.S(610,848) curated (PR #222) | model.S(601,848) curated (PR #222)